One subsystem of Model Exported from COBRA Toolbox (hongzhonglu/yeast_GEM_multi_omics_analysis), a genome-scale metabolic model of Saccharomyces cerevisiae S288C: 14 reactions and 1 gene.

- H2O (s_0803) <=> H2O (s_2976) in the cytoplasm. H2O transport, cytoplasm-vacuolar membrane, no gene assigned.
- phosphate (s_1322) <=> phosphate (s_2977) in the cytoplasm. phosphate transport, cytoplasm-vacuolar membrane, encoded by PHO91 [YNR013C].
- H+ (s_0794) <=> H+ (s_3164) in the cytoplasm. H+ transport, cytoplasm-vacuolar membrane, no gene assigned.
- ATP (s_0434) <=> ATP (s_3341) in the cytoplasm. ATP transport, cytoplasm-vacuolar membrane, no gene assigned.
- ADP (s_0394) <=> ADP (s_3342) in the cytoplasm. ADP transport, cytoplasm-vacuolar membrane, no gene assigned.
- CO2 (s_0456) <=> CO2 (s_3165) in the cytoplasm. carbon dioxide transport, cytoplasm-vacuolar membrane, no gene assigned.
- 1-phosphatidyl-1D-myo-inositol 3,5-bisphosphate (1-16:0, 2-16:1) (s_3416) <=> 1-phosphatidyl-1D-myo-inositol 3,5-bisphosphate (1-16:0, 2-16:1) (s_3600) in the cytoplasm. 1-phosphatidyl-1D-myo-inositol 3,5-bisphosphate (1-16:0, 2-16:1) transport, vacuolar membrane-cytoplasm, no gene assigned.
- 1-phosphatidyl-1D-myo-inositol 3,5-bisphosphate (1-16:1, 2-16:1) (s_3417) <=> 1-phosphatidyl-1D-myo-inositol 3,5-bisphosphate (1-16:1, 2-16:1) (s_3601) in the cytoplasm. 1-phosphatidyl-1D-myo-inositol 3,5-bisphosphate (1-16:1, 2-16:1) transport, vacuolar membrane-cytoplasm, no gene assigned.
- 1-phosphatidyl-1D-myo-inositol 3,5-bisphosphate (1-18:0, 2-16:1) (s_3418) <=> 1-phosphatidyl-1D-myo-inositol 3,5-bisphosphate (1-18:0, 2-16:1) (s_3602) in the cytoplasm. 1-phosphatidyl-1D-myo-inositol 3,5-bisphosphate (1-18:0, 2-16:1) transport, vacuolar membrane-cytoplasm, no gene assigned.
- 1-phosphatidyl-1D-myo-inositol 3,5-bisphosphate (1-18:1, 2-16:1) (s_3419) <=> 1-phosphatidyl-1D-myo-inositol 3,5-bisphosphate (1-18:1, 2-16:1) (s_3603) in the cytoplasm. 1-phosphatidyl-1D-myo-inositol 3,5-bisphosphate (1-18:1, 2-16:1) transport, vacuolar membrane-cytoplasm, no gene assigned.
- 1-phosphatidyl-1D-myo-inositol 3,5-bisphosphate (1-16:0, 2-18:1) (s_3420) <=> 1-phosphatidyl-1D-myo-inositol 3,5-bisphosphate (1-16:0, 2-18:1) (s_3604) in the cytoplasm. 1-phosphatidyl-1D-myo-inositol 3,5-bisphosphate (1-16:0, 2-18:1) transport, vacuolar membrane-cytoplasm, no gene assigned.
- 1-phosphatidyl-1D-myo-inositol 3,5-bisphosphate (1-16:1, 2-18:1) (s_3421) <=> 1-phosphatidyl-1D-myo-inositol 3,5-bisphosphate (1-16:1, 2-18:1) (s_3605) in the cytoplasm. 1-phosphatidyl-1D-myo-inositol 3,5-bisphosphate (1-16:1, 2-18:1) transport, vacuolar membrane-cytoplasm, no gene assigned.
- 1-phosphatidyl-1D-myo-inositol 3,5-bisphosphate (1-18:0, 2-18:1) (s_3422) <=> 1-phosphatidyl-1D-myo-inositol 3,5-bisphosphate (1-18:0, 2-18:1) (s_3606) in the cytoplasm. 1-phosphatidyl-1D-myo-inositol 3,5-bisphosphate (1-18:0, 2-18:1) transport, vacuolar membrane-cytoplasm, no gene assigned.
- 1-phosphatidyl-1D-myo-inositol 3,5-bisphosphate (1-18:1, 2-18:1) (s_3423) <=> 1-phosphatidyl-1D-myo-inositol 3,5-bisphosphate (1-18:1, 2-18:1) (s_3607) in the cytoplasm. 1-phosphatidyl-1D-myo-inositol 3,5-bisphosphate (1-18:1, 2-18:1) transport, vacuolar membrane-cytoplasm, no gene assigned.

Subsystem: Transport [c, vm]